# Lipoic acid metabolism - Halomonas sp. 1513
KEGG pathway halo00785
Organism: Halomonas sp. 1513 (Prokaryotes > Bacteria > other Gammaproteobacteria > Halomonas)
The steps and any description are KEGG's general ones. This genome's genes are matched to them by orthology.
Class: Metabolism > Metabolism of cofactors and vitamins

Pyruvate oxidation, pyruvate => acetyl-CoA (module M00307, complete in this genome):
(1) Pyruvate + Thiamin diphosphate => 2-(alpha-Hydroxyethyl)thiamine diphosphate. Pyruvate + Thiamin diphosphate <=> 2-(alpha-Hydroxyethyl)thiamine diphosphate + CO2 (R00014, EC 1.2.4.1). Catalysed by pyruvate dehydrogenase E1 component: BWR19_03230.
(2) 2-(alpha-Hydroxyethyl)thiamine diphosphate + Enzyme N6-(lipoyl)lysine <=> [Dihydrolipoyllysine-residue acetyltransferase] S-acetyldihydrolipoyllysine + Thiamin diphosphate (R03270, EC 1.2.4.1). Catalysed by pyruvate dehydrogenase E1 component: BWR19_03230.
(3) [Dihydrolipoyllysine-residue acetyltransferase] S-acetyldihydrolipoyllysine => Acetyl-CoA + Enzyme N6-(dihydrolipoyl)lysine. Acetyl-CoA + Enzyme N6-(dihydrolipoyl)lysine <=> CoA + [Dihydrolipoyllysine-residue acetyltransferase] S-acetyldihydrolipoyllysine (R02569, EC 2.3.1.12). Catalysed by pyruvate dehydrogenase E2 component (dihydrolipoyllysine-residue acetyltransferase): BWR19_03235.
- Alternative to steps 1-3: Pyruvate => Acetyl-CoA. Pyruvate + CoA + NAD+ <=> Acetyl-CoA + CO2 + NADH + H+ (R00209, EC 1.2.1.104). Catalysed by pyruvate dehydrogenase E1 component: BWR19_03230; dihydrolipoyl dehydrogenase: BWR19_14195; pyruvate dehydrogenase E2 component (dihydrolipoyllysine-residue acetyltransferase): BWR19_03235.
(4) Enzyme N6-(dihydrolipoyl)lysine <=> Enzyme N6-(lipoyl)lysine. Enzyme N6-(dihydrolipoyl)lysine + NAD+ <=> Enzyme N6-(lipoyl)lysine + NADH + H+ (R07618, EC 1.8.1.4). Catalysed by dihydrolipoyl dehydrogenase: BWR19_14195.

Lipoic acid biosynthesis, plants and bacteria, octanoyl-ACP => dihydrolipoyl-E2/H (module M00881, complete in this genome):
(1) Octanoyl-[acp] => [Lipoyl-carrier protein E2]-N6-octanoyl-L-lysine. Octanoyl-[acp] + Lipoyl-carrier protein E2 <=> [Lipoyl-carrier protein E2]-N6-octanoyl-L-lysine + Acyl-carrier protein (R12427, EC 2.3.1.181). Catalysed by lipoyl(octanoyl) transferase: BWR19_07720.
(2) [Lipoyl-carrier protein E2]-N6-octanoyl-L-lysine => Enzyme N6-(dihydrolipoyl)lysine. [Lipoyl-carrier protein E2]-N6-octanoyl-L-lysine + [Fe-S] cluster scaffold protein carrying a [4Fe-4S]2+ cluster + 2 S-Adenosyl-L-methionine + 2 Reduced [2Fe-2S] ferredoxin + 8 H+ <=> Enzyme N6-(dihydrolipoyl)lysine + [Fe-S] cluster scaffold protein + 2 Hydrogen sulfide + 4 Fe2+ + 2 L-Methionine + 2 5'-Deoxyadenosine + 2 Oxidized [2Fe-2S] ferredoxin (R12423, EC 2.8.1.8). Catalysed by lipoyl synthase: BWR19_07725.
(3) From the substrate of step 1: Octanoyl-[acp] => [Glycine cleavage system H]-N6-octanoyl-L-lysine. Octanoyl-[acp] + Glycine cleavage system H <=> [Glycine cleavage system H]-N6-octanoyl-L-lysine + Acyl-carrier protein (R12428, EC 2.3.1.181). Catalysed by lipoyl(octanoyl) transferase: BWR19_07720.
(4) [Glycine cleavage system H]-N6-octanoyl-L-lysine => Dihydrolipoylprotein. [Glycine cleavage system H]-N6-octanoyl-L-lysine + [Fe-S] cluster scaffold protein carrying a [4Fe-4S]2+ cluster + 2 S-Adenosyl-L-methionine + 2 Reduced [2Fe-2S] ferredoxin + 8 H+ <=> Dihydrolipoylprotein + [Fe-S] cluster scaffold protein + 2 Hydrogen sulfide + 4 Fe2+ + 2 L-Methionine + 2 5'-Deoxyadenosine + 2 Oxidized [2Fe-2S] ferredoxin (R12424, EC 2.8.1.8). Catalysed by lipoyl synthase: BWR19_07725.

Glycine cleavage system (module M00621, complete in this genome):
(1) Glycine + Lipoylprotein <=> [Protein]-S8-aminomethyldihydrolipoyllysine + CO2 (R03425, EC 1.4.4.2). Catalysed by glycine cleavage system P protein (glycine dehydrogenase): BWR19_09425.
(2) [Protein]-S8-aminomethyldihydrolipoyllysine + Tetrahydrofolate <=> Dihydrolipoylprotein + 5,10-Methylenetetrahydrofolate + Ammonia (R04125, EC 2.1.2.10). Catalysed by glycine cleavage system T protein (aminomethyltransferase): gcvT (BWR19_09410).
(3) Dihydrolipoylprotein <=> Lipoylprotein. Dihydrolipoylprotein + NAD+ <=> Lipoylprotein + NADH + H+ (R03815, EC 1.8.1.4). Catalysed by dihydrolipoyl dehydrogenase: BWR19_14195.
(4) From the substrate of step 2: Glycine + Tetrahydrofolate => Ammonia + 5,10-Methylenetetrahydrofolate. Glycine + Tetrahydrofolate + NAD+ <=> 5,10-Methylenetetrahydrofolate + Ammonia + CO2 + NADH + H+ (R01221, EC 1.4.1.27). Catalysed by glycine cleavage system P protein (glycine dehydrogenase): BWR19_09425; dihydrolipoyl dehydrogenase: BWR19_14195; glycine cleavage system T protein (aminomethyltransferase): gcvT; glycine cleavage system H protein: BWR19_09420.

Further reactions:
- Links Enzyme N6-(dihydrolipoyl)lysine + 2-Methylpropanoyl-CoA and [Dihydrolipoyllysine-residue (2-methylpropanoyl)transferase] S-(2-methylpropanoyl)dihydrolipoyllysine. 2-Methylpropanoyl-CoA + Enzyme N6-(dihydrolipoyl)lysine <=> CoA + [Dihydrolipoyllysine-residue (2-methylpropanoyl)transferase] S-(2-methylpropanoyl)dihydrolipoyllysine (R02662, EC 2.3.1.168). Catalysed by 2-oxoisovalerate dehydrogenase E2 component (dihydrolipoyl transacylase): BWR19_09835.
- Links Enzyme N6-(dihydrolipoyl)lysine + (S)-2-Methylbutanoyl-CoA and [Dihydrolipoyllysine-residue (2-methylpropanoyl)transferase] S-(2-methylbutanoyl)dihydrolipoyllysine. (S)-2-Methylbutanoyl-CoA + Enzyme N6-(dihydrolipoyl)lysine <=> CoA + [Dihydrolipoyllysine-residue (2-methylpropanoyl)transferase] S-(2-methylbutanoyl)dihydrolipoyllysine (R03174, EC 2.3.1.168). Catalysed by 2-oxoisovalerate dehydrogenase E2 component (dihydrolipoyl transacylase): BWR19_09835.
- Links Enzyme N6-(dihydrolipoyl)lysine + 3-Methylbutanoyl-CoA and [Dihydrolipoyllysine-residue (2-methylpropanoyl)transferase] S-(3-methylbutanoyl)dihydrolipoyllysine. 3-Methylbutanoyl-CoA + Enzyme N6-(dihydrolipoyl)lysine <=> CoA + [Dihydrolipoyllysine-residue (2-methylpropanoyl)transferase] S-(3-methylbutanoyl)dihydrolipoyllysine (R04097, EC 2.3.1.168). Catalysed by 2-oxoisovalerate dehydrogenase E2 component (dihydrolipoyl transacylase): BWR19_09835.
- 2-Oxoglutarate + Thiamin diphosphate => 3-Carboxy-1-hydroxypropyl-ThPP. 2-Oxoglutarate + Thiamin diphosphate <=> 3-Carboxy-1-hydroxypropyl-ThPP + CO2 (R00621, EC 1.2.4.2). Catalysed by 2-oxoglutarate dehydrogenase E1 component: BWR19_14205.
- 3-Carboxy-1-hydroxypropyl-ThPP + Enzyme N6-(lipoyl)lysine <=> [Dihydrolipoyllysine-residue succinyltransferase] S-succinyldihydrolipoyllysine + Thiamin diphosphate (R03316, EC 1.2.4.2). Catalysed by 2-oxoglutarate dehydrogenase E1 component: BWR19_14205.
- Links Thiamin diphosphate + 3-Methyl-2-oxobutanoic acid and 2-Methyl-1-hydroxypropyl-ThPP. 3-Methyl-2-oxobutanoic acid + Thiamin diphosphate <=> 2-Methyl-1-hydroxypropyl-ThPP + CO2 (R07599, EC 1.2.4.4). Catalysed by 2-oxoisovalerate dehydrogenase E1 component subunit alpha: BWR19_09845; 2-oxoisovalerate dehydrogenase E1 component subunit beta: BWR19_09840.
- Links 2-Methyl-1-hydroxypropyl-ThPP + Enzyme N6-(lipoyl)lysine and Thiamin diphosphate + [Dihydrolipoyllysine-residue (2-methylpropanoyl)transferase] S-(2-methylpropanoyl)dihydrolipoyllysine. 2-Methyl-1-hydroxypropyl-ThPP + Enzyme N6-(lipoyl)lysine <=> [Dihydrolipoyllysine-residue (2-methylpropanoyl)transferase] S-(2-methylpropanoyl)dihydrolipoyllysine + Thiamin diphosphate (R07600, EC 1.2.4.4). Catalysed by 2-oxoisovalerate dehydrogenase E1 component subunit alpha: BWR19_09845; 2-oxoisovalerate dehydrogenase E1 component subunit beta: BWR19_09840.
- Links Thiamin diphosphate + 4-Methyl-2-oxopentanoate and 3-Methyl-1-hydroxybutyl-ThPP. 4-Methyl-2-oxopentanoate + Thiamin diphosphate <=> 3-Methyl-1-hydroxybutyl-ThPP + CO2 (R07601, EC 1.2.4.4). Catalysed by 2-oxoisovalerate dehydrogenase E1 component subunit alpha: BWR19_09845; 2-oxoisovalerate dehydrogenase E1 component subunit beta: BWR19_09840.
- Links 3-Methyl-1-hydroxybutyl-ThPP + Enzyme N6-(lipoyl)lysine and Thiamin diphosphate + [Dihydrolipoyllysine-residue (2-methylpropanoyl)transferase] S-(3-methylbutanoyl)dihydrolipoyllysine. 3-Methyl-1-hydroxybutyl-ThPP + Enzyme N6-(lipoyl)lysine <=> [Dihydrolipoyllysine-residue (2-methylpropanoyl)transferase] S-(3-methylbutanoyl)dihydrolipoyllysine + Thiamin diphosphate (R07602, EC 1.2.4.4). Catalysed by 2-oxoisovalerate dehydrogenase E1 component subunit alpha: BWR19_09845; 2-oxoisovalerate dehydrogenase E1 component subunit beta: BWR19_09840.
- Links Thiamin diphosphate + (S)-3-Methyl-2-oxopentanoic acid and 2-Methyl-1-hydroxybutyl-ThPP. (S)-3-Methyl-2-oxopentanoic acid + Thiamin diphosphate <=> 2-Methyl-1-hydroxybutyl-ThPP + CO2 (R07603, EC 1.2.4.4). Catalysed by 2-oxoisovalerate dehydrogenase E1 component subunit alpha: BWR19_09845; 2-oxoisovalerate dehydrogenase E1 component subunit beta: BWR19_09840.
- Links 2-Methyl-1-hydroxybutyl-ThPP + Enzyme N6-(lipoyl)lysine and Thiamin diphosphate + [Dihydrolipoyllysine-residue (2-methylpropanoyl)transferase] S-(2-methylbutanoyl)dihydrolipoyllysine. 2-Methyl-1-hydroxybutyl-ThPP + Enzyme N6-(lipoyl)lysine <=> [Dihydrolipoyllysine-residue (2-methylpropanoyl)transferase] S-(2-methylbutanoyl)dihydrolipoyllysine + Thiamin diphosphate (R07604, EC 1.2.4.4). Catalysed by 2-oxoisovalerate dehydrogenase E1 component subunit alpha: BWR19_09845; 2-oxoisovalerate dehydrogenase E1 component subunit beta: BWR19_09840.
- [Dihydrolipoyllysine-residue succinyltransferase] S-glutaryldihydrolipoyllysine => Enzyme N6-(dihydrolipoyl)lysine + Glutaryl-CoA. Glutaryl-CoA + Enzyme N6-(dihydrolipoyl)lysine <=> CoA + [Dihydrolipoyllysine-residue succinyltransferase] S-glutaryldihydrolipoyllysine (R02571, EC 2.3.1.61). Catalysed by 2-oxoglutarate dehydrogenase E2 component (dihydrolipoamide succinyltransferase): BWR19_14200.
- [Dihydrolipoyllysine-residue succinyltransferase] S-succinyldihydrolipoyllysine => Succinyl-CoA + Enzyme N6-(dihydrolipoyl)lysine. Succinyl-CoA + Enzyme N6-(dihydrolipoyl)lysine <=> CoA + [Dihydrolipoyllysine-residue succinyltransferase] S-succinyldihydrolipoyllysine (R02570, EC 2.3.1.61). Catalysed by 2-oxoglutarate dehydrogenase E2 component (dihydrolipoamide succinyltransferase): BWR19_14200.

Modules complete in this genome:
- Glycine cleavage system (M00621)
- Pyruvate oxidation, pyruvate => acetyl-CoA (M00307)
- Lipoic acid biosynthesis, plants and bacteria, octanoyl-ACP => dihydrolipoyl-E2/H (M00881)
